Pathway: Biosynthesis of secondary metabolites - Python bivittatus (Burmese python) (part 3 of 3)
KEGG pathway pbi01110
Organism: Python bivittatus (Burmese python) (Eukaryotes > Animals > Reptiles > Squamata)
Genes are placed on KEGG's reference pathway by orthology. The organism may not use every step.

Further reactions:
L-2-Aminoadipate 6-semialdehyde <=> N6-(L-1,3-Dicarboxypropyl)-L-lysine. N6-(L-1,3-Dicarboxypropyl)-L-lysine + NAD+ + H2O <=> L-Glutamate + L-2-Aminoadipate 6-semialdehyde + NADH + H+ (R02313, EC 1.5.1.9). Catalysed by alpha-aminoadipic semialdehyde synthase: AASS (103054458).
N6-(L-1,3-Dicarboxypropyl)-L-lysine <=> L-Lysine. N6-(L-1,3-Dicarboxypropyl)-L-lysine + NADP+ + H2O <=> L-Lysine + 2-Oxoglutarate + NADPH + H+ (R00716, EC 1.5.1.8). Catalysed by alpha-aminoadipic semialdehyde synthase: AASS.
L-2-Aminoadipate <=> L-2-Aminoadipate 6-semialdehyde. L-2-Aminoadipate 6-semialdehyde + NAD+ + H2O <=> L-2-Aminoadipate + NADH + H+ (R03102, EC 1.2.1.31). Catalysed by aldehyde dehydrogenase family 7 member A1: ALDH7A1.
L-2-Aminoadipate <=> L-2-Aminoadipate 6-semialdehyde. L-2-Aminoadipate 6-semialdehyde + NADP+ + H2O <=> L-2-Aminoadipate + NADPH + H+ (R03103, EC 1.2.1.31). Catalysed by aldehyde dehydrogenase family 7 member A1: ALDH7A1.
Cephalosporin C <=> (7R)-7-(5-Carboxy-5-oxopentanoyl)aminocephalosporinate. Cephalosporin C + H2O + Oxygen <=> (7R)-7-(5-Carboxy-5-oxopentanoyl)aminocephalosporinate + Ammonia + Hydrogen peroxide (R07400, EC 1.4.3.3). Catalysed by D-amino-acid oxidase: DAO (103066152).
S-Adenosyl-L-methionine <=> S-Adenosylmethioninamine. S-Adenosyl-L-methionine + H+ <=> S-Adenosylmethioninamine + CO2 (R00178, EC 4.1.1.50). Catalysed by S-adenosylmethionine decarboxylase: AMD1 (103059559).
L-Arginine <=> Urea + L-Ornithine. L-Arginine + H2O <=> L-Ornithine + Urea (R00551, EC 3.5.3.1). Catalysed by arginase: ARG2 (103060339), ARG1 (103063558).
L-Arginine <=> L-Citrulline. 2 L-Arginine + 4 Oxygen + 3 NADPH + 3 H+ <=> 2 Nitric oxide + 2 L-Citrulline + 3 NADP+ + 4 H2O (R00557, EC 1.14.13.39). Catalysed by nitric-oxide synthase, brain: NOS1 (103052972); nitric-oxide synthase, inducible: NOS2 (103051066); nitric-oxide synthase, endothelial: NOS3 (103065136).
L-Arginine <=> Agmatine. L-Arginine <=> Agmatine + CO2 (R00566, EC 4.1.1.19). Catalysed by arginine decarboxylase: AZIN2 (103066504).
Propanoyl-CoA <=> (S)-Methylmalonyl-CoA. ATP + Propanoyl-CoA + HCO3- <=> ADP + Orthophosphate + (S)-Methylmalonyl-CoA (R01859, EC 6.4.1.3). Catalysed by propionyl-CoA carboxylase alpha subunit: PCCA (103048540); propionyl-CoA carboxylase beta subunit: PCCB (103052006).
Isocitrate <=> 2-Oxoglutarate. Isocitrate + NAD+ <=> 2-Oxoglutarate + CO2 + NADH + H+ (R00709, EC 1.1.1.41). Catalysed by isocitrate dehydrogenase (NAD+): IDH3G (103057793), IDH3A (103058661), IDH3B (103060348).
Isocitrate <=> Oxalosuccinate. Isocitrate + NADP+ <=> Oxalosuccinate + NADPH + H+ (R01899, EC 1.1.1.42). Catalysed by isocitrate dehydrogenase: IDH1 (103055873), IDH2 (103056558).
Oxalosuccinate <=> 2-Oxoglutarate. Oxalosuccinate <=> 2-Oxoglutarate + CO2 (R00268, EC 1.1.1.42). Catalysed by isocitrate dehydrogenase: IDH1, IDH2.
(S)-Malate <=> Fumarate. (S)-Malate <=> Fumarate + H2O (R01082, EC 4.2.1.2). Catalysed by fumarate hydratase, class II: FH (103055568).
D-Glucose 1-phosphate <=> alpha-D-Glucose 6-phosphate (R00959, EC 5.4.2.2). Catalysed by phosphoglucomutase: PGM1 (103051862); phosphoglucomutase / phosphopentomutase: PGM2 (103051020).
alpha-D-Glucose 6-phosphate <=> beta-D-Glucose 6-phosphate (R02739, EC 5.3.1.9). Catalysed by glucose-6-phosphate isomerase: GPI (103065842).
beta-D-Glucose 6-phosphate <=> D-Glucono-1,5-lactone 6-phosphate. beta-D-Glucose 6-phosphate + NADP+ <=> D-Glucono-1,5-lactone 6-phosphate + NADPH + H+ (R02736, EC 1.1.1.363, 1.1.1.49). Catalysed by glucose-6-phosphate 1-dehydrogenase: G6PD (103052741); hexose-6-phosphate dehydrogenase: H6PD (103060486).
D-Glucono-1,5-lactone 6-phosphate <=> 6-Phospho-D-gluconate. D-Glucono-1,5-lactone 6-phosphate + H2O <=> 6-Phospho-D-gluconate (R02035, EC 3.1.1.31). Catalysed by 6-phosphogluconolactonase: PGLS (103067492); hexose-6-phosphate dehydrogenase: H6PD.
6-Phospho-D-gluconate <=> D-Ribulose 5-phosphate. 6-Phospho-D-gluconate + NADP+ <=> D-Ribulose 5-phosphate + CO2 + NADPH + H+ (R01528, EC 1.1.1.44). Catalysed by 6-phosphogluconate dehydrogenase: PGD (103056523).
6-Phospho-D-gluconate <=> D-Ribulose 5-phosphate. 6-Phospho-D-gluconate + NAD+ <=> D-Ribulose 5-phosphate + CO2 + NADH + H+ (R10221, EC 1.1.1.343). Catalysed by 6-phosphogluconate dehydrogenase: PGD.
beta-D-Glucose 6-phosphate <=> D-Glucono-1,5-lactone 6-phosphate. beta-D-Glucose 6-phosphate + NAD+ <=> D-Glucono-1,5-lactone 6-phosphate + NADH + H+ (R10907, EC 1.1.1.363). Catalysed by glucose-6-phosphate 1-dehydrogenase: G6PD.
alpha-D-Glucose 6-phosphate <=> beta-D-Fructose 6-phosphate (R02740, EC 5.3.1.9). Catalysed by glucose-6-phosphate isomerase: GPI.
alpha-D-Glucose 6-phosphate <=> D-Fructose 6-phosphate (R13199, EC 5.3.1.9). Catalysed by glucose-6-phosphate isomerase: GPI.
D-Glucose 1-phosphate <=> D-Glucose 6-phosphate (R08639, EC 5.4.2.2). Catalysed by phosphoglucomutase: PGM1.
D-Glucose 6-phosphate <=> D-Glucose. ATP + D-Glucose <=> ADP + D-Glucose 6-phosphate (R00299, EC 2.7.1.1, 2.7.1.2). Catalysed by hexokinase: 103049442, HK3 (103050795), HK1 (103060616), HKDC1 (103061262); glucokinase: GCK (103062255).
D-Glucono-1,5-lactone <=> D-Gluconic acid. D-Glucono-1,5-lactone + H2O <=> D-Gluconic acid (R01519, EC 3.1.1.17). Catalysed by gluconolactonase: RGN (103064686).
D-Gluconic acid <=> 6-Phospho-D-gluconate. ATP + D-Gluconic acid <=> ADP + 6-Phospho-D-gluconate (R01737, EC 2.7.1.12). Catalysed by gluconokinase: IDNK (103061581).
D-Glucose 6-phosphate <=> D-Glucose. D-Glucose 6-phosphate + H2O <=> D-Glucose + Orthophosphate (R00303, EC 3.1.3.9). Catalysed by glucose-6-phosphatase: 103052901, 103053122, G6PC3 (103054586).
D-Glucose 6-phosphate <=> D-Fructose 6-phosphate (R00771, EC 5.3.1.9). Catalysed by glucose-6-phosphate isomerase: GPI.
D-Glucose 6-phosphate <=> 1D-myo-Inositol 3-phosphate (R07324, EC 5.5.1.4). Catalysed by myo-inositol-1-phosphate synthase: ISYNA1 (103065593).
1D-myo-Inositol 3-phosphate <=> myo-Inositol. 1D-myo-Inositol 3-phosphate + H2O <=> myo-Inositol + Orthophosphate (R01187, EC 3.1.3.25). Catalysed by myo-inositol-1(or 4)-monophosphatase: IMPA1 (103051108), IMPA2 (103057816).
Starch <=> D-Glucose 1-phosphate. Starch + Orthophosphate <=> Amylose + D-Glucose 1-phosphate (R02111, EC 2.4.1.1). Catalysed by glycogen phosphorylase: PYGB (103048179), PYGL (103053239), PYGM (103066309); glycogen debranching enzyme: AGL (103050283).
Starch <=> Maltose + Dextrin. Starch <=> Dextrin + Maltose (R02112, EC 3.2.1.1). Catalysed by alpha-amylase: 103058130, 103059250.
Maltodextrin <=> Maltose. Maltodextrin + H2O <=> Maltose (R11262, EC 3.2.1.1). Catalysed by alpha-amylase: 103058130, 103059250.
alpha,alpha-Trehalose <=> D-Glucose. alpha,alpha-Trehalose + H2O <=> 2 D-Glucose (R00010, EC 3.2.1.28). Catalysed by alpha,alpha-trehalase: TREH (103048140).
Succinate <=> Succinyl-CoA. GTP + Succinate + CoA <=> GDP + Orthophosphate + Succinyl-CoA (R00432, EC 6.2.1.4). Catalysed by succinyl-CoA synthetase alpha subunit: SUCLG1 (103068081); succinyl-CoA synthetase beta subunit: SUCLG2 (103059186), SUCLA2 (103061110), 103062915, 103063160.
Succinate <=> Succinyl-CoA. ITP + Succinate + CoA <=> IDP + Orthophosphate + Succinyl-CoA (R00727, EC 6.2.1.4). Catalysed by succinyl-CoA synthetase alpha subunit: SUCLG1; succinyl-CoA synthetase beta subunit: SUCLG2, SUCLA2, 103062915, 103063160.
Succinate <=> Fumarate. Quinone + Succinate <=> Hydroquinone + Fumarate (R02164, EC 1.3.5.1). Catalysed by succinate dehydrogenase (ubiquinone) flavoprotein subunit: SDHA (103055336); succinate dehydrogenase (ubiquinone) iron-sulfur subunit: SDHB (103065195); succinate dehydrogenase (ubiquinone) cytochrome b560 subunit: SDHC (103065849); succinate dehydrogenase (ubiquinone) membrane anchor subunit: SDHD (103052888).
L-Threonine <=> 2-Oxobutanoate. L-Threonine <=> 2-Oxobutanoate + Ammonia (R00996, EC 4.3.1.19). Catalysed by threonine dehydratase: 103052365; L-serine/L-threonine ammonia-lyase: SDSL, SDS.
Fe-coproporphyrin III <=> Coproporphyrin III. Fe-coproporphyrin III + 2 H+ <=> Coproporphyrin III + Fe2+ (R11329, EC 4.99.1.9). Catalysed by protoporphyrin/coproporphyrin ferrochelatase: FECH.
Aminofructose 6-phosphate <=> Iminoerythrose 4-phosphate. Aminofructose 6-phosphate + D-Ribose 5-phosphate <=> Iminoerythrose 4-phosphate + Sedoheptulose 7-phosphate (R06590, EC 2.2.1.1). Catalysed by transketolase: TKTL1, TKT.
Cadaverine <=> 5-Aminopentanal. Cadaverine + H2O + Oxygen <=> 5-Aminopentanal + Ammonia + Hydrogen peroxide (R06740, EC 1.4.3.21). Catalysed by primary-amine oxidase: 103048487, 103048718, 103052671, 103057770, 103061474, 103064670, 103065944, 103065948.
AMP <=> ADP. ADP + H2O <=> AMP + Orthophosphate (R00122, EC 3.6.1.5). Catalysed by apyrase: ENTPD3, ENTPD1, ENTPD8.
AMP <=> ADP. ATP + AMP <=> 2 ADP (R00127, EC 2.7.4.3). Catalysed by adenylate kinase: AK7 (103052551), AK8 (103054800), AK4 (103059501), AK1 (103062157), 103063377, 103066589, AK2 (103066886), AK5 (103066932); adenylate kinase: AK6 (103053308); adenylate/nucleoside-diphosphate kinase: AK9.
AMP <=> IMP. AMP + H2O <=> IMP + Ammonia (R00181, EC 3.5.4.6). Catalysed by AMP deaminase: AMPD3 (103054576), AMPD1 (103066047), AMPD2 (103067156).
IMP <=> 1-(5'-Phosphoribosyl)-5-formamido-4-imidazolecarboxamide. IMP + H2O <=> 1-(5'-Phosphoribosyl)-5-formamido-4-imidazolecarboxamide (R01127, EC 3.5.4.10). Catalysed by phosphoribosylaminoimidazolecarboxamide formyltransferase / IMP cyclohydrolase: ATIC (103049322).
IMP <=> Xanthosine 5'-phosphate. IMP + NAD+ + H2O <=> Xanthosine 5'-phosphate + NADH + H+ (R01130, EC 1.1.1.205). Catalysed by IMP dehydrogenase: IMPDH2 (103059826), IMPDH1 (103063135).
Xanthosine 5'-phosphate <=> Xanthine. Xanthosine 5'-phosphate + Diphosphate <=> Xanthine + 5-Phospho-alpha-D-ribose 1-diphosphate (R02142, EC 2.4.2.8). Catalysed by hypoxanthine phosphoribosyltransferase: HPRT1 (103066159).
Xanthosine 5'-phosphate <=> Xanthosine. Xanthosine 5'-phosphate + H2O <=> Xanthosine + Orthophosphate (R02719, EC 3.1.3.5). Catalysed by 5'-nucleotidase: NT5C1A (103048720), NT5M (103063664), NT5C2 (103064012), NT5C1B (103065373), NT5C (103066426); 5'-nucleotidase: NT5E (103061345).
Xanthosine <=> Xanthine. Xanthosine + Orthophosphate <=> Xanthine + alpha-D-Ribose 1-phosphate (R02297, EC 2.4.2.1). Catalysed by purine-nucleoside phosphorylase: PNP (103057964).
AMP <=> ADP. Nucleoside triphosphate + AMP <=> NDP + ADP (R00333, EC 2.7.4.10). Catalysed by nucleoside-triphosphate--adenylate kinase: AK3 (103050139).
L-Asparagine <=> L-Aspartate. L-Asparagine + H2O <=> L-Aspartate + Ammonia (R00485, EC 3.5.1.1). Catalysed by L-asparaginase / beta-aspartyl-peptidase: 103061291.
Sulfate <=> Adenylyl sulfate. ATP + Sulfate <=> Diphosphate + Adenylyl sulfate (R00529, EC 2.7.7.4). Catalysed by 3'-phosphoadenosine 5'-phosphosulfate synthase: PAPSS1 (103051430), PAPSS2 (103063318).
L-Asparagine <=> L-Aspartate. ATP + L-Aspartate + L-Glutamine + H2O <=> AMP + Diphosphate + L-Asparagine + L-Glutamate (R00578, EC 6.3.5.4). Catalysed by asparagine synthase (glutamine-hydrolysing): ASNS (103050125).
N-Acetylornithine <=> L-Ornithine. N-Acetylornithine + H2O <=> Acetate + L-Ornithine (R00669, EC 3.5.1.14). Catalysed by aminoacylase: ACY1 (103050622).
(S)-Lactate <=> Pyruvate. (S)-Lactate + NAD+ <=> Pyruvate + NADH + H+ (R00703, EC 1.1.1.27). Catalysed by L-lactate dehydrogenase: LDHB (103056949), LDHA (103059439).
Ethanol <=> Acetaldehyde. Ethanol + NADP+ <=> Acetaldehyde + NADPH + H+ (R00746, EC 1.1.1.2). Catalysed by alcohol dehydrogenase (NADP+): AKR1A1 (103067202).
Ethanol <=> Acetaldehyde. Ethanol + NAD+ <=> Acetaldehyde + NADH + H+ (R00754, EC 1.1.1.1). Catalysed by S-(hydroxymethyl)glutathione dehydrogenase / alcohol dehydrogenase: 103067637; alcohol dehydrogenase 1/7: 103066232, 103066617, 103066859, 103067257.
5-Phosphoribosylamine <=> 5-Phospho-alpha-D-ribose 1-diphosphate. 5-Phosphoribosylamine + Diphosphate + L-Glutamate <=> L-Glutamine + 5-Phospho-alpha-D-ribose 1-diphosphate + H2O (R01072, EC 2.4.2.14). Catalysed by amidophosphoribosyltransferase: PPAT (103064571).
L-Leucine <=> 4-Methyl-2-oxopentanoate. L-Leucine + 2-Oxoglutarate <=> 4-Methyl-2-oxopentanoate + L-Glutamate (R01090, EC 2.6.1.42). Catalysed by branched-chain amino acid aminotransferase: BCAT2, BCAT1.
Butanoyl-CoA <=> Crotonoyl-CoA. Butanoyl-CoA + FAD <=> FADH2 + Crotonoyl-CoA (R01175, EC 1.3.3.6, 1.3.8.1, 1.3.8.7). Catalysed by acyl-CoA oxidase: ACOX1, ACOX3; butyryl-CoA dehydrogenase: ACADS (103059584); acyl-CoA dehydrogenase: ACADM (103059274); short-chain 2-methylacyl-CoA dehydrogenase: ACADSB (103066261).
alpha-D-Glucose <=> beta-D-Glucose (R01602, EC 5.1.3.3). Catalysed by aldose 1-epimerase: GALM (103065086).
beta-D-Glucose <=> beta-D-Glucose 6-phosphate. ATP + beta-D-Glucose <=> ADP + beta-D-Glucose 6-phosphate (R01600, EC 2.7.1.1, 2.7.1.2). Catalysed by hexokinase: 103049442, HK3, HK1, HKDC1; glucokinase: GCK.
beta-D-Glucose <=> beta-D-Glucose 6-phosphate. beta-D-Glucose + ADP <=> beta-D-Glucose 6-phosphate + AMP (R09086, EC 2.7.1.147). Catalysed by ADP-dependent glucokinase: ADPGK (103059020).
alpha-D-Glucose <=> alpha-D-Glucose 6-phosphate. ATP + alpha-D-Glucose <=> ADP + alpha-D-Glucose 6-phosphate (R01786, EC 2.7.1.1, 2.7.1.2). Catalysed by hexokinase: 103049442, HK3, HK1, HKDC1; glucokinase: GCK.
(S)-3-Hydroxybutanoyl-CoA <=> Acetoacetyl-CoA. (S)-3-Hydroxybutanoyl-CoA + NAD+ <=> Acetoacetyl-CoA + NADH + H+ (R01975, EC 1.1.1.35). Catalysed by 3-hydroxyacyl-CoA dehydrogenase: HADH (103064897); enoyl-CoA hydratase / 3-hydroxyacyl-CoA dehydrogenase / 3,2-trans-enoyl-CoA isomerase: EHHADH (103052873).
2-Hexaprenyl-3-methyl-5-hydroxy-6-methoxy-1,4-benzoquinone <=> Ubiquinone-6. 2-Hexaprenyl-3-methyl-5-hydroxy-6-methoxy-1,4-benzoquinone + S-Adenosyl-L-methionine <=> Ubiquinone-6 + S-Adenosyl-L-homocysteine (R02175, EC 2.1.1.64). Catalysed by polyprenyldihydroxybenzoate methyltransferase / 3-demethylubiquinol 3-O-methyltransferase: COQ3.
Bilirubin <=> Bilirubin beta-diglucuronide. 2 UDP-glucuronate + Bilirubin <=> 2 UDP + Bilirubin beta-diglucuronide (R02389, EC 2.4.1.17). Catalysed by glucuronosyltransferase: UGT2A2 (103057215), 103068173.
Bilirubin beta-diglucuronide <=> D-Urobilinogen. Bilirubin beta-diglucuronide + 2 H2O + 3 Reduced acceptor <=> D-Urobilinogen + 2 D-Glucuronate + 3 Acceptor (R04979, EC 3.2.1.31). Catalysed by beta-glucuronidase: GUSB (103064207).
Bilirubin <=> Biliverdin. Bilirubin + NAD+ <=> Biliverdin + NADH + H+ (R02391, EC 1.3.1.24). Catalysed by biliverdin reductase: BLVRA (103049956); biliverdin reductase / flavin reductase: BLVRB (103053858).
Bilirubin <=> Biliverdin. Bilirubin + NADP+ <=> Biliverdin + NADPH + H+ (R02393, EC 1.3.1.24). Catalysed by biliverdin reductase: BLVRA; biliverdin reductase / flavin reductase: BLVRB.
Prunasin <=> Mandelonitrile. Prunasin + H2O <=> Mandelonitrile + D-Glucose (R02558, EC 3.2.1.21). Catalysed by beta-glucosidase: 103053807; beta-glucosidase: 103049026.
Long-chain acyl-CoA <=> Long-chain fatty acid. Long-chain acyl-CoA + H2O <=> Long-chain fatty acid + CoA (R09450, EC 3.1.2.2). Catalysed by acyl-coenzyme A thioesterase 1/2/4: 103052232, 103063836, 103064477; acyl-coenzyme A thioesterase THEM4: THEM4 (103051027), 103053373; acyl-coenzyme A thioesterase 7: ACOT7 (103057456).
Long-chain acyl-CoA <=> Long-chain alcohol. Long-chain acyl-CoA + 2 NADPH + 2 H+ <=> Long-chain alcohol + 2 NADP+ + CoA (R10104, EC 1.2.1.84). Catalysed by alcohol-forming fatty acyl-CoA reductase: FAR1 (103063444).
Prunasin <=> Amygdalin. Prunasin + D-Glucose <=> Amygdalin + H2O (R02985, EC 3.2.1.21). Catalysed by beta-glucosidase: 103053807; beta-glucosidase: 103049026.
(S)-3-Hydroxybutanoyl-CoA <=> Crotonoyl-CoA. (S)-3-Hydroxybutanoyl-CoA <=> Crotonoyl-CoA + H2O (R03026, EC 4.2.1.17). Catalysed by enoyl-CoA hydratase: ECHS1 (103058375); enoyl-CoA hydratase / 3-hydroxyacyl-CoA dehydrogenase / 3,2-trans-enoyl-CoA isomerase: EHHADH; enoyl-CoA hydratase / long-chain 3-hydroxyacyl-CoA dehydrogenase: HADHA (103053277).
(S)-2-Methylbutanoyl-CoA <=> 2-Methylbut-2-enoyl-CoA. (S)-2-Methylbutanoyl-CoA + Acceptor <=> 2-Methylbut-2-enoyl-CoA + Reduced acceptor (R03172, EC 1.3.8.1, 1.3.8.5, 1.3.8.7). Catalysed by butyryl-CoA dehydrogenase: ACADS; acyl-CoA dehydrogenase: ACADM; short-chain 2-methylacyl-CoA dehydrogenase: ACADSB.
Links (S)-2-Methylbutanoyl-CoA and CoA. (S)-2-Methylbutanoyl-CoA + Enzyme N6-(dihydrolipoyl)lysine <=> CoA + [Dihydrolipoyllysine-residue (2-methylpropanoyl)transferase] S-(2-methylbutanoyl)dihydrolipoyllysine (R03174, EC 2.3.1.168). Catalysed by 2-oxoisovalerate dehydrogenase E2 component (dihydrolipoyl transacylase): DBT (103050760).
Lathosterol <=> 5alpha-Cholest-8-en-3beta-ol (R03353, EC 5.3.3.5). Catalysed by cholestenol Delta-isomerase: EBP.
Calcidiol <=> Vitamin D3. Calcidiol + [Oxidized NADPH---hemoprotein reductase] + H2O <=> Vitamin D3 + [Reduced NADPH---hemoprotein reductase] + Oxygen (R03611, EC 1.14.14.24). Catalysed by vitamin D 25-hydroxylase: CYP2R1 (103054995).
5-Phosphoribosylamine <=> 5'-Phosphoribosylglycinamide. ATP + 5-Phosphoribosylamine + Glycine <=> ADP + Orthophosphate + 5'-Phosphoribosylglycinamide (R04144, EC 6.3.4.13). Catalysed by phosphoribosylamine--glycine ligase / phosphoribosylglycinamide formyltransferase / phosphoribosylformylglycinamidine cyclo-ligase: 103048917, GART (103067155).
5'-Phosphoribosylglycinamide <=> 5'-Phosphoribosyl-N-formylglycinamide. 10-Formyltetrahydrofolate + 5'-Phosphoribosylglycinamide <=> Tetrahydrofolate + 5'-Phosphoribosyl-N-formylglycinamide (R04325, EC 2.1.2.2). Catalysed by phosphoribosylamine--glycine ligase / phosphoribosylglycinamide formyltransferase / phosphoribosylformylglycinamidine cyclo-ligase: 103048917, GART.
5'-Phosphoribosyl-N-formylglycinamide <=> 2-(Formamido)-N1-(5'-phosphoribosyl)acetamidine. ATP + 5'-Phosphoribosyl-N-formylglycinamide + L-Glutamine + H2O <=> ADP + Orthophosphate + 2-(Formamido)-N1-(5'-phosphoribosyl)acetamidine + L-Glutamate (R04463, EC 6.3.5.3). Catalysed by phosphoribosylformylglycinamidine synthase: PFAS (103057873).
2-(Formamido)-N1-(5'-phosphoribosyl)acetamidine <=> Aminoimidazole ribotide. ATP + 2-(Formamido)-N1-(5'-phosphoribosyl)acetamidine <=> ADP + Orthophosphate + Aminoimidazole ribotide (R04208, EC 6.3.3.1). Catalysed by phosphoribosylamine--glycine ligase / phosphoribosylglycinamide formyltransferase / phosphoribosylformylglycinamidine cyclo-ligase: 103048917, GART.
1-(5-Phospho-D-ribosyl)-5-amino-4-imidazolecarboxylate <=> Aminoimidazole ribotide. 1-(5-Phospho-D-ribosyl)-5-amino-4-imidazolecarboxylate <=> Aminoimidazole ribotide + CO2 (R04209, EC 4.1.1.21). Catalysed by phosphoribosylaminoimidazole carboxylase / phosphoribosylaminoimidazole-succinocarboxamide synthase: PAICS (103060841).
1-(5-Phospho-D-ribosyl)-5-amino-4-imidazolecarboxylate <=> 1-(5'-Phosphoribosyl)-5-amino-4-(N-succinocarboxamide)-imidazole. ATP + 1-(5-Phospho-D-ribosyl)-5-amino-4-imidazolecarboxylate + L-Aspartate <=> ADP + Orthophosphate + 1-(5'-Phosphoribosyl)-5-amino-4-(N-succinocarboxamide)-imidazole (R04591, EC 6.3.2.6). Catalysed by phosphoribosylaminoimidazole carboxylase / phosphoribosylaminoimidazole-succinocarboxamide synthase: PAICS.
1-(5'-Phosphoribosyl)-5-amino-4-(N-succinocarboxamide)-imidazole <=> 1-(5'-Phosphoribosyl)-5-amino-4-imidazolecarboxamide. 1-(5'-Phosphoribosyl)-5-amino-4-(N-succinocarboxamide)-imidazole <=> Fumarate + 1-(5'-Phosphoribosyl)-5-amino-4-imidazolecarboxamide (R04559, EC 4.3.2.2). Catalysed by adenylosuccinate lyase: ADSL (103057790).
1-(5'-Phosphoribosyl)-5-amino-4-imidazolecarboxamide <=> 1-(5'-Phosphoribosyl)-5-formamido-4-imidazolecarboxamide. 10-Formyltetrahydrofolate + 1-(5'-Phosphoribosyl)-5-amino-4-imidazolecarboxamide <=> Tetrahydrofolate + 1-(5'-Phosphoribosyl)-5-formamido-4-imidazolecarboxamide (R04560, EC 2.1.2.3). Catalysed by phosphoribosylaminoimidazolecarboxamide formyltransferase / IMP cyclohydrolase: ATIC.
(2S,3S)-3-Hydroxy-2-methylbutanoyl-CoA <=> 2-Methylacetoacetyl-CoA. (2S,3S)-3-Hydroxy-2-methylbutanoyl-CoA + NAD+ <=> 2-Methylacetoacetyl-CoA + NADH + H+ (R04203, EC 1.1.1.178, 1.1.1.35). Catalysed by 3-hydroxyacyl-CoA dehydrogenase: HADH; enoyl-CoA hydratase / 3-hydroxyacyl-CoA dehydrogenase / 3,2-trans-enoyl-CoA isomerase: EHHADH; 3-hydroxyacyl-CoA dehydrogenase / 3-hydroxy-2-methylbutyryl-CoA dehydrogenase: HSD17B10 (103051793).
(2S,3S)-3-Hydroxy-2-methylbutanoyl-CoA <=> 2-Methylbut-2-enoyl-CoA. (2S,3S)-3-Hydroxy-2-methylbutanoyl-CoA <=> 2-Methylbut-2-enoyl-CoA + H2O (R04204, EC 4.2.1.17). Catalysed by enoyl-CoA hydratase: ECHS1; enoyl-CoA hydratase / 3-hydroxyacyl-CoA dehydrogenase / 3,2-trans-enoyl-CoA isomerase: EHHADH; enoyl-CoA hydratase / long-chain 3-hydroxyacyl-CoA dehydrogenase: HADHA.
Lathosterol <=> 7-Dehydrocholesterol. Lathosterol + 2 Ferrocytochrome b5 + Oxygen + 2 H+ <=> 7-Dehydrocholesterol + 2 Ferricytochrome b5 + 2 H2O (R07215, EC 1.14.19.20). Catalysed by Delta7-sterol 5-desaturase: SC5D.
1,7-Dimethylxanthine <=> 5-Acetylamino-6-formylamino-3-methyluracil (R07940, EC 2.3.1.5). Catalysed by arylamine N-acetyltransferase: 103059580.
1,7-Dimethylxanthine <=> 1,7-Dimethyluric acid. 1,7-Dimethylxanthine + Oxygen + H2O <=> 1,7-Dimethyluric acid + Hydrogen peroxide (R07977, EC 1.17.3.2). Catalysed by xanthine dehydrogenase/oxidase: XDH (103056546).
alpha-D-Glucose <=> alpha-D-Glucose 6-phosphate. alpha-D-Glucose + ADP <=> alpha-D-Glucose 6-phosphate + AMP (R09085, EC 2.7.1.147). Catalysed by ADP-dependent glucokinase: ADPGK.
Very-long-chain (3R)-3-hydroxyacyl-CoA <=> Very-long-chain 3-oxoacyl-CoA. Very-long-chain (3R)-3-hydroxyacyl-CoA + NADP+ <=> Very-long-chain 3-oxoacyl-CoA + NADPH + H+ (R10826, EC 1.1.1.330). Catalysed by 17beta-estradiol 17-dehydrogenase / very-long-chain 3-oxoacyl-CoA reductase: HSD17B12 (103049647).
Very-long-chain (3R)-3-hydroxyacyl-CoA <=> Very-long-chain trans-2,3-dehydroacyl-CoA. Very-long-chain (3R)-3-hydroxyacyl-CoA <=> Very-long-chain trans-2,3-dehydroacyl-CoA + H2O (R10827, EC 4.2.1.134). Catalysed by very-long-chain (3R)-3-hydroxyacyl-CoA dehydratase: HACD3 (103049929), HACD4 (103057408), HACD2 (103061643), HACD1 (103067518).
Very-long-chain trans-2,3-dehydroacyl-CoA <=> Very-long-chain acyl-CoA. Very-long-chain acyl-CoA + NADP+ <=> Very-long-chain trans-2,3-dehydroacyl-CoA + NADPH + H+ (R10828, EC 1.3.1.93). Catalysed by very-long-chain enoyl-CoA reductase: 103058993, TECR (103065171).
UDP-glucose <=> D-Glucose 1-phosphate. UDP-glucose + H2O <=> UMP + D-Glucose 1-phosphate (R00287, EC 3.6.1.9). Catalysed by ectonucleotide pyrophosphatase/phosphodiesterase family member 1/3: ENPP1 (103048469), ENPP3 (103048850).
UDP-glucose <=> D-Glucose 1-phosphate. UTP + D-Glucose 1-phosphate <=> Diphosphate + UDP-glucose (R00289, EC 2.7.7.9). Catalysed by UTP--glucose-1-phosphate uridylyltransferase: UGP2 (103058635).
UDP-glucose <=> Amylose. UDP-glucose + Amylose <=> UDP + Amylose (R00292, EC 2.4.1.11). Catalysed by glycogen synthase: GYS1 (103048016), GYS2 (103058373); glycogenin: GYG1 (103060810), GYG2 (103068160).
D-Fructose <=> D-Fructose 6-phosphate. ATP + D-Fructose <=> ADP + D-Fructose 6-phosphate (R00760, EC 2.7.1.1). Catalysed by hexokinase: 103049442, HK3, HK1, HKDC1.
Sucrose <=> D-Fructose. Sucrose + H2O <=> D-Fructose + D-Glucose (R00801, EC 3.2.1.20). Catalysed by maltase-glucoamylase: SI (103065815); lysosomal alpha-glucosidase: 103061161, GAA (103065099); neutral alpha-glucosidase C: GANC (103066598).
(S)-3-Methyl-2-oxopentanoic acid + Enzyme N6-(lipoyl)lysine <=> [Dihydrolipoyllysine-residue (2-methylpropanoyl)transferase] S-(2-methylbutanoyl)dihydrolipoyllysine + CO2 (R04225, EC 1.2.4.4). Catalysed by 2-oxoisovalerate dehydrogenase E1 component subunit alpha: BCKDHA (103048497); 2-oxoisovalerate dehydrogenase E1 component subunit beta: BCKDHB (103061299).
Episterol + 2 Ferrocytochrome b5 + Oxygen + 2 H+ <=> 5,7,24(28)-Ergostatrienol + 2 Ferricytochrome b5 + 2 H2O (R07505). Catalysed by Delta7-sterol 5-desaturase: SC5D.
Enzyme N6-(dihydrolipoyl)lysine + NAD+ <=> Enzyme N6-(lipoyl)lysine + NADH + H+ (R07618, EC 1.8.1.4). Catalysed by dihydrolipoyl dehydrogenase: DLD.

Other genes on the map:
PDHX (103067916): dihydrolipoamide dehydrogenase-binding protein of pyruvate dehydrogenase complex [K13997]
BPNT2 (103058901): inositol monophosphatase 3 [K15759; EC 3.1.3.7]

Modules complete in this genome:
C10-C20 isoprenoid biosynthesis, non-plant eukaryotes (M00367)
C5 isoprenoid biosynthesis, mevalonate pathway (M00095)
Heme biosynthesis, animals and fungi, glycine => heme (M00868)
